Purine metabolism (De novo) in an organism or community that the file does not name
Subsystem of SRR9222463.asm1 (Gibbons-Lab/2021_microbiome_course_data), a genome-scale metabolic model of an organism or community that the file does not name. It holds 3 reactions and 4 genes.
The model file names no subsystems; reactions are grouped by the subsystem or pathway that their identifiers have in BiGG, VMH, KEGG or MetaCyc, so a group may be only a fragment of its pathway.

- ATP + Glycine + 5-Phospho-beta-D-ribosylamine <=> ADP + N1-(5-Phospho-D-ribosyl)glycinamide + H+ + Phosphate in the cytosol. Phosphoribosylamine---glycine ligase (EC 6.3.4.13), encoded by k79_50_84.
- ATP + 2-(Formamido)-N1-(5-phospho-D-ribosyl)acetamidine => ADP + 5-amino-1-(5-phospho-D-ribosyl)imidazole + Phosphate + H+ in the cytosol. Phosphoribosylformylglycinamidine cyclo-ligase (EC 6.3.3.1), encoded by k79_50_81.
- 5-amino-1-(5-phospho-D-ribosyl)imidazole + ATP + CO2 + H2O => 5-amino-1-(5-phospho-D-ribosyl)imidazole-4-carboxylate + ADP + 2 H+ + Phosphate in the cytosol. Phosphoribosylaminoimidazole carboxylase  ATP dependent, encoded by k79_50_76 and k79_50_77.

Genes: k79_50_76, k79_50_77, k79_50_84, k79_50_81